One subsystem of Mus musculus (SchroederLabWSU/ecMMU1868-TPS), a genome-scale metabolic model of Mus musculus: 106 reactions and 41 genes.

reaction | equation | compartment | EC | gene rule | PMID
UDP-D-galactose:D-xylose galactosyltransferase, Golgi apparatus | 0.0013109 prot_D3Z065 [cytoplasm] + Uridine-5'-Diphosphate-D-Galactose [Golgi] + Xyl-L-Ser (Protein) [Golgi] → H+ [Golgi] + Gal-Xyl-L-Ser (Protein) [Golgi] + Uridine Diphosphate [Golgi] | several | - | B4galt7 | -
UDP-D-galactose:galactosylxylose galactosyltransferase, Golgi apparatus | Gal-Xyl-L-Ser (Protein) [Golgi] + 128.545 prot_Q91Z92 [cytoplasm] + Uridine-5'-Diphosphate-D-Galactose [Golgi] → H+ [Golgi] + (Gal)2-Xyl-L-Ser (Protein) [Golgi] + Uridine Diphosphate [Golgi] | several | 2.4.1.134 | B3galt6 | -
UDP-D-glucuronate:galactosylgalactosylxylose glucuronosyltransferase, Golgi apparatus | (Gal)2-Xyl-L-Ser (Protein) [Golgi] + 5.87059 prot_Q5DTF9 [cytoplasm] + Uridine-5'-Diphosphate-Glucuronate [Golgi] → Chondroitin Sulfate/Heparan Sulfate Linkage Region (Glca-(Gal)2-Xyl-L-Ser (Protein)) [Golgi] + H+ [Golgi] + Uridine Diphosphate [Golgi] | several | - | B3gat1 | -
UDPGal-chondroitin acetylgalactosaminyltransferase I, Golgi | Chondroitin Sulfate/Heparan Sulfate Linkage Region (Glca-(Gal)2-Xyl-L-Ser (Protein)) [Golgi] + 211.517 prot_Q8BJQ9 [cytoplasm] + Uridine-5'-Diphosphate-N-Acetyl-D-Galactosamine [Golgi] → Chondroitin Sulfate Precursor (GalNac-Glca-(Gal)2-Xyl-L-Ser (Protein)) [Golgi] + H+ [Golgi] + Uridine Diphosphate [Golgi] | several | - | Csgalnact1 | -
Chondroitin 4-sulfotransferase, Golgi apparatus | Chondroitin Sulfate Precursor (GalNac-Glca-(Gal)2-Xyl-L-Ser (Protein)) [Golgi] + 2 3'-Phosphoadenylyl Sulfate [Golgi] + 1.97267 prot_A2AQV2 [cytoplasm] → Chondroitin Sulfate A (GalNac4S-Glca), B (Idoa2S-GalNac4S), And E (GalNac4,6Dis-Glca), Precursor 1 [Golgi] + 2 H+ [Golgi] + 2 Adenosine 3,5-Bismonophosphate [Golgi] | several | - | Chst14 | -
Chondroitin glucuronyltransferase II, Golgi apparatus | Chondroitin Sulfate A (GalNac4S-Glca), B (Idoa2S-GalNac4S), And E (GalNac4,6Dis-Glca), Precursor 1 [Golgi] + 29.6979 prot_A0A0G2JFI5 [cytoplasm] + Uridine-5'-Diphosphate-Glucuronate [Golgi] → Chondroitin Sulfate A (GalNac4S-Glca) And B (Idoa2S-GalNac4S), Precursor 2 [Golgi] + H+ [Golgi] + Uridine Diphosphate [Golgi] | several | - | Chpf2 | -
Uridine diphosphoacetylgalactosamine-chondroitin acetylgalactosaminyltransferase II, Golgi | Chondroitin Sulfate A (GalNac4S-Glca) And B (Idoa2S-GalNac4S), Precursor 2 [Golgi] + 26.8211 prot_D6RFA4 [cytoplasm] + 223.978 prot_Q6ZQ11 [cytoplasm] + Uridine-5'-Diphosphate-N-Acetyl-Alpha-D-Glucosamine [Golgi] → Chondroitin Sulfate A (GalNac4S-Glca) And B (Idoa2S-GalNac4S), Precursor 3 [Golgi] + H+ [Golgi] + Uridine Diphosphate [Golgi] | several | - | Chpf and Chsy1 | -
Chondroitin-glucuronate 5-epimerase | Chondroitin Sulfate A (GalNac4S-Glca) And B (Idoa2S-GalNac4S), Precursor 3 [Golgi] + 0.910841 prot_standard [cytoplasm] → Chondroitin Sulfate B (Idoa2S-GalNac4S), Precursor 4 [Golgi] | several | - | - | -
Chondroitin 4-sulfotransferase, Golgi apparatus | Chondroitin Sulfate B (Idoa2S-GalNac4S), Precursor 4 [Golgi] + 3'-Phosphoadenylyl Sulfate [Golgi] + 0.672163 prot_D3Z6E3 [cytoplasm] → Chondroitin Sulfate B (Idoa2S-GalNac4S), Precursor 5 [Golgi] + H+ [Golgi] + Adenosine 3,5-Bismonophosphate [Golgi] | several | - | Chst13 | -
Uronyl 2-sulfotransferase, Golgi | Chondroitin Sulfate B (Idoa2S-GalNac4S), Precursor 5 [Golgi] + 3'-Phosphoadenylyl Sulfate [Golgi] + 0.806467 prot_Q3TRA2 [cytoplasm] → Chondroitin Sulfate B / Dermatan Sulfate (Idoa2S-GalNac4S) Proteoglycan [Golgi] + H+ [Golgi] + Adenosine 3,5-Bismonophosphate [Golgi] | several | - | Ust | -
Chondroitin 4-sulfotransferase, Golgi apparatus | Chondroitin Sulfate B (Idoa2S-GalNac4S), Precursor 4 [Golgi] + 3'-Phosphoadenylyl Sulfate [Golgi] + 1.97267 prot_A2AQV2 [cytoplasm] → Chondroitin Sulfate B (Idoa2S-GalNac4S), Precursor 5 [Golgi] + H+ [Golgi] + Adenosine 3,5-Bismonophosphate [Golgi] | several | - | Chst14 | -
Chondroitin 4-sulfotransferase, Golgi apparatus | Chondroitin Sulfate B (Idoa2S-GalNac4S), Precursor 4 [Golgi] + 3'-Phosphoadenylyl Sulfate [Golgi] + 0.163071 prot_B7ZMT9 [cytoplasm] → Chondroitin Sulfate B (Idoa2S-GalNac4S), Precursor 5 [Golgi] + H+ [Golgi] + Adenosine 3,5-Bismonophosphate [Golgi] | several | - | Chst11 | -
Chondroitin 4-sulfotransferase, Golgi apparatus | Chondroitin Sulfate B (Idoa2S-GalNac4S), Precursor 4 [Golgi] + 3'-Phosphoadenylyl Sulfate [Golgi] + 2.42411 prot_D3YUY0 [cytoplasm] → Chondroitin Sulfate B (Idoa2S-GalNac4S), Precursor 5 [Golgi] + H+ [Golgi] + Adenosine 3,5-Bismonophosphate [Golgi] | several | - | Chst12 | -
Chondroitin 4-sulfotransferase, Golgi apparatus | Chondroitin Sulfate A (GalNac4S-Glca) And B (Idoa2S-GalNac4S), Precursor 3 [Golgi] + 3'-Phosphoadenylyl Sulfate [Golgi] + 1.97267 prot_A2AQV2 [cytoplasm] → Chondroitin Sulfate A (GalNac4S-Glca) Proteoglycan [Golgi] + H+ [Golgi] + Adenosine 3,5-Bismonophosphate [Golgi] | several | - | Chst14 | -
Chondroitin 4-sulfotransferase, Golgi apparatus | Chondroitin Sulfate A (GalNac4S-Glca) And B (Idoa2S-GalNac4S), Precursor 3 [Golgi] + 3'-Phosphoadenylyl Sulfate [Golgi] + 0.163071 prot_B7ZMT9 [cytoplasm] → Chondroitin Sulfate A (GalNac4S-Glca) Proteoglycan [Golgi] + H+ [Golgi] + Adenosine 3,5-Bismonophosphate [Golgi] | several | - | Chst11 | -
Chondroitin 4-sulfotransferase, Golgi apparatus | Chondroitin Sulfate A (GalNac4S-Glca) And B (Idoa2S-GalNac4S), Precursor 3 [Golgi] + 3'-Phosphoadenylyl Sulfate [Golgi] + 0.672163 prot_D3Z6E3 [cytoplasm] → Chondroitin Sulfate A (GalNac4S-Glca) Proteoglycan [Golgi] + H+ [Golgi] + Adenosine 3,5-Bismonophosphate [Golgi] | several | - | Chst13 | -
Chondroitin 4-sulfotransferase, Golgi apparatus | Chondroitin Sulfate A (GalNac4S-Glca) And B (Idoa2S-GalNac4S), Precursor 3 [Golgi] + 3'-Phosphoadenylyl Sulfate [Golgi] + 2.42411 prot_D3YUY0 [cytoplasm] → Chondroitin Sulfate A (GalNac4S-Glca) Proteoglycan [Golgi] + H+ [Golgi] + Adenosine 3,5-Bismonophosphate [Golgi] | several | - | Chst12 | -
Uridine diphosphoacetylgalactosamine-chondroitin acetylgalactosaminyltransferase II, Golgi | Chondroitin Sulfate A (GalNac4S-Glca) And B (Idoa2S-GalNac4S), Precursor 2 [Golgi] + 245.341 prot_Q5DTK1 [cytoplasm] + Uridine-5'-Diphosphate-N-Acetyl-Alpha-D-Glucosamine [Golgi] → Chondroitin Sulfate A (GalNac4S-Glca) And B (Idoa2S-GalNac4S), Precursor 3 [Golgi] + H+ [Golgi] + Uridine Diphosphate [Golgi] | several | - | Chsy3 | -
Uridine diphosphoacetylgalactosamine-chondroitin acetylgalactosaminyltransferase II, Golgi | Chondroitin Sulfate A (GalNac4S-Glca) And B (Idoa2S-GalNac4S), Precursor 2 [Golgi] + 217.118 prot_Q8C1F4 [cytoplasm] + Uridine-5'-Diphosphate-N-Acetyl-Alpha-D-Glucosamine [Golgi] → Chondroitin Sulfate A (GalNac4S-Glca) And B (Idoa2S-GalNac4S), Precursor 3 [Golgi] + H+ [Golgi] + Uridine Diphosphate [Golgi] | several | - | Csgalnact2 | -
Uridine diphosphoacetylgalactosamine-chondroitin acetylgalactosaminyltransferase II, Golgi | Chondroitin Sulfate A (GalNac4S-Glca) And B (Idoa2S-GalNac4S), Precursor 2 [Golgi] + 211.517 prot_Q8BJQ9 [cytoplasm] + Uridine-5'-Diphosphate-N-Acetyl-Alpha-D-Glucosamine [Golgi] → Chondroitin Sulfate A (GalNac4S-Glca) And B (Idoa2S-GalNac4S), Precursor 3 [Golgi] + H+ [Golgi] + Uridine Diphosphate [Golgi] | several | - | Csgalnact1 | -
Chondroitin glucuronyltransferase II, Golgi apparatus | Chondroitin Sulfate A (GalNac4S-Glca), B (Idoa2S-GalNac4S), And E (GalNac4,6Dis-Glca), Precursor 1 [Golgi] + 26.8211 prot_D6RFA4 [cytoplasm] + 223.978 prot_Q6ZQ11 [cytoplasm] + Uridine-5'-Diphosphate-Glucuronate [Golgi] → Chondroitin Sulfate A (GalNac4S-Glca) And B (Idoa2S-GalNac4S), Precursor 2 [Golgi] + H+ [Golgi] + Uridine Diphosphate [Golgi] | several | - | Chpf and Chsy1 | -
Chondroitin glucuronyltransferase II, Golgi apparatus | Chondroitin Sulfate A (GalNac4S-Glca), B (Idoa2S-GalNac4S), And E (GalNac4,6Dis-Glca), Precursor 1 [Golgi] + 245.341 prot_Q5DTK1 [cytoplasm] + Uridine-5'-Diphosphate-Glucuronate [Golgi] → Chondroitin Sulfate A (GalNac4S-Glca) And B (Idoa2S-GalNac4S), Precursor 2 [Golgi] + H+ [Golgi] + Uridine Diphosphate [Golgi] | several | - | Chsy3 | -
Chondroitin 6-sulfotransferase, Golgi apparatus | Chondroitin Sulfate A (GalNac4S-Glca), B (Idoa2S-GalNac4S), And E (GalNac4,6Dis-Glca), Precursor 1 [Golgi] + 2 3'-Phosphoadenylyl Sulfate [Golgi] + 173.467 prot_Q9EP78 [cytoplasm] → Chondroitin Sulfate E (GalNac4,6Dis-Glca), Precursor 2 [Golgi] + 2 H+ [Golgi] + 2 Adenosine 3,5-Bismonophosphate [Golgi] | several | - | Chst7 | -
Chondroitin glucuronyltransferase II, Golgi apparatus | Chondroitin Sulfate E (GalNac4,6Dis-Glca), Precursor 2 [Golgi] + 29.6979 prot_A0A0G2JFI5 [cytoplasm] + Uridine-5'-Diphosphate-Glucuronate [Golgi] → Chondroitin Sulfate E (GalNac4,6Dis-Glca), Precursor 3 [Golgi] + H+ [Golgi] + Uridine Diphosphate [Golgi] | several | - | Chpf2 | -
Uridine diphosphoacetylgalactosamine-chondroitin acetylgalactosaminyltransferase II, Golgi | Chondroitin Sulfate E (GalNac4,6Dis-Glca), Precursor 3 [Golgi] + 26.8211 prot_D6RFA4 [cytoplasm] + 223.978 prot_Q6ZQ11 [cytoplasm] + Uridine-5'-Diphosphate-N-Acetyl-Alpha-D-Glucosamine [Golgi] → Chondroitin Sulfate E (GalNac4,6Dis-Glca), Precursor 4 [Golgi] + H+ [Golgi] + Uridine Diphosphate [Golgi] | several | - | Chpf and Chsy1 | -
Chondroitin 4-sulfotransferase, Golgi apparatus | Chondroitin Sulfate E (GalNac4,6Dis-Glca), Precursor 4 [Golgi] + 3'-Phosphoadenylyl Sulfate [Golgi] + 1.97267 prot_A2AQV2 [cytoplasm] → Chondroitin Sulfate E (GalNac4,6Dis-Glca), Precursor 5A [Golgi] + H+ [Golgi] + Adenosine 3,5-Bismonophosphate [Golgi] | several | - | Chst14 | -
Chondroitin 6-sulfotransferase, Golgi apparatus | Chondroitin Sulfate E (GalNac4,6Dis-Glca), Precursor 5A [Golgi] + 3'-Phosphoadenylyl Sulfate [Golgi] + 173.467 prot_Q9EP78 [cytoplasm] → Chondroitin Sulfate E (GalNac4,6Dis-Glca) Proteoglycan [Golgi] + H+ [Golgi] + Adenosine 3,5-Bismonophosphate [Golgi] | several | - | Chst7 | -
Chondroitin 4-sulfotransferase, Golgi apparatus | Chondroitin Sulfate E (GalNac4,6Dis-Glca), Precursor 4 [Golgi] + 3'-Phosphoadenylyl Sulfate [Golgi] + 0.163071 prot_B7ZMT9 [cytoplasm] → Chondroitin Sulfate E (GalNac4,6Dis-Glca), Precursor 5A [Golgi] + H+ [Golgi] + Adenosine 3,5-Bismonophosphate [Golgi] | several | - | Chst11 | -
Chondroitin 4-sulfotransferase, Golgi apparatus | Chondroitin Sulfate E (GalNac4,6Dis-Glca), Precursor 4 [Golgi] + 3'-Phosphoadenylyl Sulfate [Golgi] + 0.672163 prot_D3Z6E3 [cytoplasm] → Chondroitin Sulfate E (GalNac4,6Dis-Glca), Precursor 5A [Golgi] + H+ [Golgi] + Adenosine 3,5-Bismonophosphate [Golgi] | several | - | Chst13 | -
Chondroitin 4-sulfotransferase, Golgi apparatus | Chondroitin Sulfate E (GalNac4,6Dis-Glca), Precursor 4 [Golgi] + 3'-Phosphoadenylyl Sulfate [Golgi] + 2.42411 prot_D3YUY0 [cytoplasm] → Chondroitin Sulfate E (GalNac4,6Dis-Glca), Precursor 5A [Golgi] + H+ [Golgi] + Adenosine 3,5-Bismonophosphate [Golgi] | several | - | Chst12 | -
Chondroitin 6-sulfotransferase, Golgi apparatus | Chondroitin Sulfate E (GalNac4,6Dis-Glca), Precursor 4 [Golgi] + 3'-Phosphoadenylyl Sulfate [Golgi] + 58147.6 prot_O88199 [cytoplasm] → Chondroitin Sulfate E (GalNac4,6Dis-Glca), Precursor 5B [Golgi] + H+ [Golgi] + Adenosine 3,5-Bismonophosphate [Golgi] | several | - | Chst3 | -
Chondroitin 4-sulfotransferase, Golgi apparatus | Chondroitin Sulfate E (GalNac4,6Dis-Glca), Precursor 5B [Golgi] + 3'-Phosphoadenylyl Sulfate [Golgi] + 0.910841 prot_standard [cytoplasm] → Chondroitin Sulfate E (GalNac4,6Dis-Glca) Proteoglycan [Golgi] + H+ [Golgi] + Adenosine 3,5-Bismonophosphate [Golgi] | several | - | - | -
Chondroitin 6-sulfotransferase, Golgi apparatus | Chondroitin Sulfate E (GalNac4,6Dis-Glca), Precursor 4 [Golgi] + 3'-Phosphoadenylyl Sulfate [Golgi] + 173.467 prot_Q9EP78 [cytoplasm] → Chondroitin Sulfate E (GalNac4,6Dis-Glca), Precursor 5B [Golgi] + H+ [Golgi] + Adenosine 3,5-Bismonophosphate [Golgi] | several | - | Chst7 | -
Uridine diphosphoacetylgalactosamine-chondroitin acetylgalactosaminyltransferase II, Golgi | Chondroitin Sulfate E (GalNac4,6Dis-Glca), Precursor 3 [Golgi] + 245.341 prot_Q5DTK1 [cytoplasm] + Uridine-5'-Diphosphate-N-Acetyl-Alpha-D-Glucosamine [Golgi] → Chondroitin Sulfate E (GalNac4,6Dis-Glca), Precursor 4 [Golgi] + H+ [Golgi] + Uridine Diphosphate [Golgi] | several | - | Chsy3 | -
Uridine diphosphoacetylgalactosamine-chondroitin acetylgalactosaminyltransferase II, Golgi | Chondroitin Sulfate E (GalNac4,6Dis-Glca), Precursor 3 [Golgi] + 50.6398 prot_Q8C1F4 [cytoplasm] + Uridine-5'-Diphosphate-N-Acetyl-Alpha-D-Glucosamine [Golgi] → Chondroitin Sulfate E (GalNac4,6Dis-Glca), Precursor 4 [Golgi] + H+ [Golgi] + Uridine Diphosphate [Golgi] | several | - | Csgalnact2 | -
Uridine diphosphoacetylgalactosamine-chondroitin acetylgalactosaminyltransferase II, Golgi | Chondroitin Sulfate E (GalNac4,6Dis-Glca), Precursor 3 [Golgi] + 6.3631 prot_Q8BJQ9 [cytoplasm] + Uridine-5'-Diphosphate-N-Acetyl-Alpha-D-Glucosamine [Golgi] → Chondroitin Sulfate E (GalNac4,6Dis-Glca), Precursor 4 [Golgi] + H+ [Golgi] + Uridine Diphosphate [Golgi] | several | - | Csgalnact1 | -
Chondroitin glucuronyltransferase II, Golgi apparatus | Chondroitin Sulfate E (GalNac4,6Dis-Glca), Precursor 2 [Golgi] + 26.8211 prot_D6RFA4 [cytoplasm] + 223.978 prot_Q6ZQ11 [cytoplasm] + Uridine-5'-Diphosphate-Glucuronate [Golgi] → Chondroitin Sulfate E (GalNac4,6Dis-Glca), Precursor 3 [Golgi] + H+ [Golgi] + Uridine Diphosphate [Golgi] | several | - | Chpf and Chsy1 | -
Chondroitin glucuronyltransferase II, Golgi apparatus | Chondroitin Sulfate E (GalNac4,6Dis-Glca), Precursor 2 [Golgi] + 245.341 prot_Q5DTK1 [cytoplasm] + Uridine-5'-Diphosphate-Glucuronate [Golgi] → Chondroitin Sulfate E (GalNac4,6Dis-Glca), Precursor 3 [Golgi] + H+ [Golgi] + Uridine Diphosphate [Golgi] | several | - | Chsy3 | -
Chondroitin 4-sulfotransferase, Golgi apparatus | Chondroitin Sulfate Precursor (GalNac-Glca-(Gal)2-Xyl-L-Ser (Protein)) [Golgi] + 2 3'-Phosphoadenylyl Sulfate [Golgi] + 0.163071 prot_B7ZMT9 [cytoplasm] → Chondroitin Sulfate A (GalNac4S-Glca), B (Idoa2S-GalNac4S), And E (GalNac4,6Dis-Glca), Precursor 1 [Golgi] + 2 H+ [Golgi] + 2 Adenosine 3,5-Bismonophosphate [Golgi] | several | - | Chst11 | -
Chondroitin 4-sulfotransferase, Golgi apparatus | Chondroitin Sulfate Precursor (GalNac-Glca-(Gal)2-Xyl-L-Ser (Protein)) [Golgi] + 2 3'-Phosphoadenylyl Sulfate [Golgi] + 0.672163 prot_D3Z6E3 [cytoplasm] → Chondroitin Sulfate A (GalNac4S-Glca), B (Idoa2S-GalNac4S), And E (GalNac4,6Dis-Glca), Precursor 1 [Golgi] + 2 H+ [Golgi] + 2 Adenosine 3,5-Bismonophosphate [Golgi] | several | - | Chst13 | -
Chondroitin 4-sulfotransferase, Golgi apparatus | Chondroitin Sulfate Precursor (GalNac-Glca-(Gal)2-Xyl-L-Ser (Protein)) [Golgi] + 2 3'-Phosphoadenylyl Sulfate [Golgi] + 2.42411 prot_D3YUY0 [cytoplasm] → Chondroitin Sulfate A (GalNac4S-Glca), B (Idoa2S-GalNac4S), And E (GalNac4,6Dis-Glca), Precursor 1 [Golgi] + 2 H+ [Golgi] + 2 Adenosine 3,5-Bismonophosphate [Golgi] | several | - | Chst12 | -
Chondroitin 6-sulfotransferase, Golgi apparatus | Chondroitin Sulfate Precursor (GalNac-Glca-(Gal)2-Xyl-L-Ser (Protein)) [Golgi] + 2 3'-Phosphoadenylyl Sulfate [Golgi] + 58147.6 prot_O88199 [cytoplasm] → Chondroitin Sulfate C (GalNac6S-Glca) And D (GlcNac6S-Glca2S), Precursor 1 [Golgi] + 2 H+ [Golgi] + 2 Adenosine 3,5-Bismonophosphate [Golgi] | several | - | Chst3 | -
Chondroitin glucuronyltransferase II, Golgi apparatus | Chondroitin Sulfate C (GalNac6S-Glca) And D (GlcNac6S-Glca2S), Precursor 1 [Golgi] + 29.6979 prot_A0A0G2JFI5 [cytoplasm] + Uridine-5'-Diphosphate-Glucuronate [Golgi] → Chondroitin Sulfate C (GalNac6S-Glca), Precursor 2 [Golgi] + H+ [Golgi] + Uridine Diphosphate [Golgi] | several | - | Chpf2 | -
Uridine diphosphoacetylgalactosamine-chondroitin acetylgalactosaminyltransferase II, Golgi | Chondroitin Sulfate C (GalNac6S-Glca), Precursor 2 [Golgi] + 26.8211 prot_D6RFA4 [cytoplasm] + 223.978 prot_Q6ZQ11 [cytoplasm] + Uridine-5'-Diphosphate-N-Acetyl-Alpha-D-Glucosamine [Golgi] → Chondroitin Sulfate C (GalNac6S-Glca), Precursor 3 [Golgi] + H+ [Golgi] + Uridine Diphosphate [Golgi] | several | - | Chpf and Chsy1 | -
Chondroitin 6-sulfotransferase, Golgi apparatus | Chondroitin Sulfate C (GalNac6S-Glca), Precursor 3 [Golgi] + 3'-Phosphoadenylyl Sulfate [Golgi] + 58147.6 prot_O88199 [cytoplasm] → Chondroitin Sulfate C (GalNac6S-Glca) Proteoglycan [Golgi] + H+ [Golgi] + Adenosine 3,5-Bismonophosphate [Golgi] | several | - | Chst3 | -
Chondroitin 6-sulfotransferase, Golgi apparatus | Chondroitin Sulfate C (GalNac6S-Glca), Precursor 3 [Golgi] + 3'-Phosphoadenylyl Sulfate [Golgi] + 173.467 prot_Q9EP78 [cytoplasm] → Chondroitin Sulfate C (GalNac6S-Glca) Proteoglycan [Golgi] + H+ [Golgi] + Adenosine 3,5-Bismonophosphate [Golgi] | several | - | Chst7 | -
Uridine diphosphoacetylgalactosamine-chondroitin acetylgalactosaminyltransferase II, Golgi | Chondroitin Sulfate C (GalNac6S-Glca), Precursor 2 [Golgi] + 245.341 prot_Q5DTK1 [cytoplasm] + Uridine-5'-Diphosphate-N-Acetyl-Alpha-D-Glucosamine [Golgi] → Chondroitin Sulfate C (GalNac6S-Glca), Precursor 3 [Golgi] + H+ [Golgi] + Uridine Diphosphate [Golgi] | several | - | Chsy3 | -
Uridine diphosphoacetylgalactosamine-chondroitin acetylgalactosaminyltransferase II, Golgi | Chondroitin Sulfate C (GalNac6S-Glca), Precursor 2 [Golgi] + 217.118 prot_Q8C1F4 [cytoplasm] + Uridine-5'-Diphosphate-N-Acetyl-Alpha-D-Glucosamine [Golgi] → Chondroitin Sulfate C (GalNac6S-Glca), Precursor 3 [Golgi] + H+ [Golgi] + Uridine Diphosphate [Golgi] | several | - | Csgalnact2 | -
Uridine diphosphoacetylgalactosamine-chondroitin acetylgalactosaminyltransferase II, Golgi | Chondroitin Sulfate C (GalNac6S-Glca), Precursor 2 [Golgi] + 211.517 prot_Q8BJQ9 [cytoplasm] + Uridine-5'-Diphosphate-N-Acetyl-Alpha-D-Glucosamine [Golgi] → Chondroitin Sulfate C (GalNac6S-Glca), Precursor 3 [Golgi] + H+ [Golgi] + Uridine Diphosphate [Golgi] | several | - | Csgalnact1 | -
Chondroitin glucuronyltransferase II, Golgi apparatus | Chondroitin Sulfate C (GalNac6S-Glca) And D (GlcNac6S-Glca2S), Precursor 1 [Golgi] + 26.8211 prot_D6RFA4 [cytoplasm] + 223.978 prot_Q6ZQ11 [cytoplasm] + Uridine-5'-Diphosphate-Glucuronate [Golgi] → Chondroitin Sulfate C (GalNac6S-Glca), Precursor 2 [Golgi] + H+ [Golgi] + Uridine Diphosphate [Golgi] | several | - | Chpf and Chsy1 | -
Chondroitin glucuronyltransferase II, Golgi apparatus | Chondroitin Sulfate C (GalNac6S-Glca) And D (GlcNac6S-Glca2S), Precursor 1 [Golgi] + 245.341 prot_Q5DTK1 [cytoplasm] + Uridine-5'-Diphosphate-Glucuronate [Golgi] → Chondroitin Sulfate C (GalNac6S-Glca), Precursor 2 [Golgi] + H+ [Golgi] + Uridine Diphosphate [Golgi] | several | - | Chsy3 | -
Chondroitin 2-sulfotransferase, Golgi | Chondroitin Sulfate C (GalNac6S-Glca) And D (GlcNac6S-Glca2S), Precursor 1 [Golgi] + 3'-Phosphoadenylyl Sulfate [Golgi] + 0.806467 prot_Q3TRA2 [cytoplasm] → Chondroitin Sulfate D (GlcNac6S-Glca2S) Precursor 2 [Golgi] + H+ [Golgi] + Adenosine 3,5-Bismonophosphate [Golgi] | several | - | Ust | -
Chondroitin glucuronyltransferase II, Golgi apparatus | Chondroitin Sulfate D (GlcNac6S-Glca2S) Precursor 2 [Golgi] + 29.6979 prot_A0A0G2JFI5 [cytoplasm] + Uridine-5'-Diphosphate-Glucuronate [Golgi] → Chondroitin Sulfate D (GlcNac6S-Glca2S), Precursor 3 [Golgi] + H+ [Golgi] + Uridine Diphosphate [Golgi] | several | - | Chpf2 | -
Uridine diphosphoacetylgalactosamine-chondroitin acetylgalactosaminyltransferase II, Golgi | Chondroitin Sulfate D (GlcNac6S-Glca2S), Precursor 3 [Golgi] + 26.8211 prot_D6RFA4 [cytoplasm] + 223.978 prot_Q6ZQ11 [cytoplasm] + Uridine-5'-Diphosphate-N-Acetyl-Alpha-D-Glucosamine [Golgi] → Chondroitin Sulfate D (GlcNac6S-Glca2S), Precursor 4 [Golgi] + H+ [Golgi] + Uridine Diphosphate [Golgi] | several | - | Chpf and Chsy1 | -
Chondroitin 6-sulfotransferase, Golgi apparatus | Chondroitin Sulfate D (GlcNac6S-Glca2S), Precursor 4 [Golgi] + 3'-Phosphoadenylyl Sulfate [Golgi] + 58147.6 prot_O88199 [cytoplasm] → Chondroitin Sulfate D (GlcNac6S-Glca2S), Precursor 5 [Golgi] + H+ [Golgi] + Adenosine 3,5-Bismonophosphate [Golgi] | several | - | Chst3 | -
Chondroitin 2-sulfotransferase, Golgi | Chondroitin Sulfate D (GlcNac6S-Glca2S), Precursor 5 [Golgi] + 3'-Phosphoadenylyl Sulfate [Golgi] + 0.806467 prot_Q3TRA2 [cytoplasm] → Chondroitin Sulfate D (GlcNac6S-Glca2S) Proteoglycan [Golgi] + H+ [Golgi] + Adenosine 3,5-Bismonophosphate [Golgi] | several | - | Ust | -
Chondroitin 6-sulfotransferase, Golgi apparatus | Chondroitin Sulfate D (GlcNac6S-Glca2S), Precursor 4 [Golgi] + 3'-Phosphoadenylyl Sulfate [Golgi] + 173.467 prot_Q9EP78 [cytoplasm] → Chondroitin Sulfate D (GlcNac6S-Glca2S), Precursor 5 [Golgi] + H+ [Golgi] + Adenosine 3,5-Bismonophosphate [Golgi] | several | - | Chst7 | -
Uridine diphosphoacetylgalactosamine-chondroitin acetylgalactosaminyltransferase II, Golgi | Chondroitin Sulfate D (GlcNac6S-Glca2S), Precursor 3 [Golgi] + 245.341 prot_Q5DTK1 [cytoplasm] + Uridine-5'-Diphosphate-N-Acetyl-Alpha-D-Glucosamine [Golgi] → Chondroitin Sulfate D (GlcNac6S-Glca2S), Precursor 4 [Golgi] + H+ [Golgi] + Uridine Diphosphate [Golgi] | several | - | Chsy3 | -
Uridine diphosphoacetylgalactosamine-chondroitin acetylgalactosaminyltransferase II, Golgi | Chondroitin Sulfate D (GlcNac6S-Glca2S), Precursor 3 [Golgi] + 217.118 prot_Q8C1F4 [cytoplasm] + Uridine-5'-Diphosphate-N-Acetyl-Alpha-D-Glucosamine [Golgi] → Chondroitin Sulfate D (GlcNac6S-Glca2S), Precursor 4 [Golgi] + H+ [Golgi] + Uridine Diphosphate [Golgi] | several | - | Csgalnact2 | -
Uridine diphosphoacetylgalactosamine-chondroitin acetylgalactosaminyltransferase II, Golgi | Chondroitin Sulfate D (GlcNac6S-Glca2S), Precursor 3 [Golgi] + 211.517 prot_Q8BJQ9 [cytoplasm] + Uridine-5'-Diphosphate-N-Acetyl-Alpha-D-Glucosamine [Golgi] → Chondroitin Sulfate D (GlcNac6S-Glca2S), Precursor 4 [Golgi] + H+ [Golgi] + Uridine Diphosphate [Golgi] | several | - | Csgalnact1 | -
Chondroitin glucuronyltransferase II, Golgi apparatus | Chondroitin Sulfate D (GlcNac6S-Glca2S) Precursor 2 [Golgi] + 26.8211 prot_D6RFA4 [cytoplasm] + 223.978 prot_Q6ZQ11 [cytoplasm] + Uridine-5'-Diphosphate-Glucuronate [Golgi] → Chondroitin Sulfate D (GlcNac6S-Glca2S), Precursor 3 [Golgi] + H+ [Golgi] + Uridine Diphosphate [Golgi] | several | - | Chpf and Chsy1 | -
Chondroitin glucuronyltransferase II, Golgi apparatus | Chondroitin Sulfate D (GlcNac6S-Glca2S) Precursor 2 [Golgi] + 245.341 prot_Q5DTK1 [cytoplasm] + Uridine-5'-Diphosphate-Glucuronate [Golgi] → Chondroitin Sulfate D (GlcNac6S-Glca2S), Precursor 3 [Golgi] + H+ [Golgi] + Uridine Diphosphate [Golgi] | several | - | Chsy3 | -
Chondroitin 4-sulfotransferase, Golgi apparatus | Chondroitin Sulfate C (GalNac6S-Glca) And D (GlcNac6S-Glca2S), Precursor 1 [Golgi] + 2 3'-Phosphoadenylyl Sulfate [Golgi] + 0.910841 prot_standard [cytoplasm] → Chondroitin Sulfate E (GalNac4,6Dis-Glca), Precursor 2 [Golgi] + 2 H+ [Golgi] + 2 Adenosine 3,5-Bismonophosphate [Golgi] | several | - | - | -
Chondroitin 6-sulfotransferase, Golgi apparatus | Chondroitin Sulfate Precursor (GalNac-Glca-(Gal)2-Xyl-L-Ser (Protein)) [Golgi] + 2 3'-Phosphoadenylyl Sulfate [Golgi] + 173.467 prot_Q9EP78 [cytoplasm] → Chondroitin Sulfate C (GalNac6S-Glca) And D (GlcNac6S-Glca2S), Precursor 1 [Golgi] + 2 H+ [Golgi] + 2 Adenosine 3,5-Bismonophosphate [Golgi] | several | - | Chst7 | -
UDPGal-chondroitin acetylgalactosaminyltransferase I, Golgi | Chondroitin Sulfate/Heparan Sulfate Linkage Region (Glca-(Gal)2-Xyl-L-Ser (Protein)) [Golgi] + 217.118 prot_Q8C1F4 [cytoplasm] + Uridine-5'-Diphosphate-N-Acetyl-D-Galactosamine [Golgi] → Chondroitin Sulfate Precursor (GalNac-Glca-(Gal)2-Xyl-L-Ser (Protein)) [Golgi] + H+ [Golgi] + Uridine Diphosphate [Golgi] | several | - | Csgalnact2 | -
Alpha-N-acetylglucosaminyltransferase I, Golgi apparatus | Chondroitin Sulfate/Heparan Sulfate Linkage Region (Glca-(Gal)2-Xyl-L-Ser (Protein)) [Golgi] + 328.479 prot_Q3UUW7 [cytoplasm] + Uridine-5'-Diphosphate-N-Acetyl-Alpha-D-Glucosamine [Golgi] → H+ [Golgi] + Heparan Sulfate, Precursor 1 [Golgi] + Uridine Diphosphate [Golgi] | several | - | Extl3 | -
Heparan glucuronyltransferase II | Heparan Sulfate, Precursor 1 [Golgi] + 0.145145 prot_D6RE56 [cytoplasm] + 0.638592 prot_Q8BUJ1 [cytoplasm] + Uridine-5'-Diphosphate-Glucuronate [Golgi] → H+ [Golgi] + Heparan Sulfate, Precursor 2 [Golgi] + Uridine Diphosphate [Golgi] | several | - | Ext1 and Ext2 | -
Alpha-N-acetylglucosaminyltransferase II | Heparan Sulfate, Precursor 2 [Golgi] + 16.8715 prot_D6RE56 [cytoplasm] + 74.2292 prot_Q8BUJ1 [cytoplasm] + Uridine-5'-Diphosphate-N-Acetyl-Alpha-D-Glucosamine [Golgi] → H+ [Golgi] + GlcNac-Glca-GlcNac-Glca-Gal-Gal-Xyl-L-Ser (Protein) [Golgi] + Uridine Diphosphate [Golgi] | several | - | Ext1 and Ext2 | -
Heparan glucuronyltransferase II | GlcNac-Glca-GlcNac-Glca-Gal-Gal-Xyl-L-Ser (Protein) [Golgi] + 0.145145 prot_D6RE56 [cytoplasm] + 0.638592 prot_Q8BUJ1 [cytoplasm] + Uridine-5'-Diphosphate-Glucuronate [Golgi] → H+ [Golgi] + Glca-GlcNac-Glca-GlcNac-Glca-Gal-Gal-Xyl-L-Ser (Protein) [Golgi] + Uridine Diphosphate [Golgi] | several | - | Ext1 and Ext2 | -
Alpha-N-acetylglucosaminyltransferase II | Glca-GlcNac-Glca-GlcNac-Glca-Gal-Gal-Xyl-L-Ser (Protein) [Golgi] + 16.8715 prot_D6RE56 [cytoplasm] + 74.2292 prot_Q8BUJ1 [cytoplasm] + Uridine-5'-Diphosphate-N-Acetyl-Alpha-D-Glucosamine [Golgi] → H+ [Golgi] + (GlcNac-Glca)2-GlcNac-Glca-Gal-Gal-Xyl-L-Ser (Protein) [Golgi] + Uridine Diphosphate [Golgi] | several | - | Ext1 and Ext2 | -
Heparan glucuronyltransferase II | (GlcNac-Glca)2-GlcNac-Glca-Gal-Gal-Xyl-L-Ser (Protein) [Golgi] + 0.145145 prot_D6RE56 [cytoplasm] + 0.638592 prot_Q8BUJ1 [cytoplasm] + Uridine-5'-Diphosphate-Glucuronate [Golgi] → H+ [Golgi] + Glca-(GlcNac-Glca)2-GlcNac-Glca-Gal-Gal-Xyl-L-Ser (Protein) [Golgi] + Uridine Diphosphate [Golgi] | several | - | Ext1 and Ext2 | -
Alpha-N-acetylglucosaminyltransferase II | Glca-(GlcNac-Glca)2-GlcNac-Glca-Gal-Gal-Xyl-L-Ser (Protein) [Golgi] + 16.8715 prot_D6RE56 [cytoplasm] + 74.2292 prot_Q8BUJ1 [cytoplasm] + Uridine-5'-Diphosphate-N-Acetyl-Alpha-D-Glucosamine [Golgi] → H+ [Golgi] + (GlcNac-Glca)3-GlcNac-Glca-Gal-Gal-Xyl-L-Ser (Protein) [Golgi] + Uridine Diphosphate [Golgi] | several | - | Ext1 and Ext2 | -
Heparan glucuronyltransferase II | (GlcNac-Glca)3-GlcNac-Glca-Gal-Gal-Xyl-L-Ser (Protein) [Golgi] + 0.145145 prot_D6RE56 [cytoplasm] + 0.638592 prot_Q8BUJ1 [cytoplasm] + Uridine-5'-Diphosphate-Glucuronate [Golgi] → H+ [Golgi] + Glca-(GlcNac-Glca)3-GlcNac-Glca-Gal-Gal-Xyl-L-Ser (Protein) [Golgi] + Uridine Diphosphate [Golgi] | several | - | Ext1 and Ext2 | -
Alpha-N-acetylglucosaminyltransferase II | Glca-(GlcNac-Glca)3-GlcNac-Glca-Gal-Gal-Xyl-L-Ser (Protein) [Golgi] + 16.8715 prot_D6RE56 [cytoplasm] + 74.2292 prot_Q8BUJ1 [cytoplasm] + Uridine-5'-Diphosphate-N-Acetyl-Alpha-D-Glucosamine [Golgi] → H+ [Golgi] + (GlcNac-Glca)4-GlcNac-Glca-Gal-Gal-Xyl-L-Ser (Protein) [Golgi] + Uridine Diphosphate [Golgi] | several | - | Ext1 and Ext2 | -
GlcNAc N-deacetylase / N-sulfotransferase | 4 H2O [Golgi] + (GlcNac-Glca)4-GlcNac-Glca-Gal-Gal-Xyl-L-Ser (Protein) [Golgi] + 4 3'-Phosphoadenylyl Sulfate [Golgi] + 8.86906 prot_Q9EQW8 [cytoplasm] → 4 Acetate [Golgi] + 4 H+ [Golgi] + (Glcn2S-Glca)4-GlcNac-Glca-Gal-Gal-Xyl-L-Ser (Protein) [Golgi] + 4 Adenosine 3,5-Bismonophosphate [Golgi] | several | - | Ndst4 | -
Heparosan-N-sulfate-glucuronate 5-epimerase | (Glcn2S-Glca)4-GlcNac-Glca-Gal-Gal-Xyl-L-Ser (Protein) [Golgi] + 0.0314019 prot_Q9EPS3 [cytoplasm] → (Glcn2S-Idoa-Glcn2S-Glca)2-GlcNac-Glca-Gal-Gal-Xyl-L-Ser (Protein) [Golgi] | several | - | Glce | -
Uronyl 2-sulfotransferase, Golgi | (Glcn2S-Idoa-Glcn2S-Glca)2-GlcNac-Glca-Gal-Gal-Xyl-L-Ser (Protein) [Golgi] + 2 3'-Phosphoadenylyl Sulfate [Golgi] + 0.0132133 prot_E0CYX6 [cytoplasm] → 2 H+ [Golgi] + Glcn2S-Idoa-Glcn2S-Glca2S-Glcn2S-Idoa2S-Glcn2S-Glca-GlcNac-Glca-Gal-Gal-Xyl-L-Ser (Protein) [Golgi] + 2 Adenosine 3,5-Bismonophosphate [Golgi] | several | - | Hs2st1 | -
Heparan sulfate 6-sulfotransferase, Golgi apparatus | Glcn2S-Idoa-Glcn2S-Glca2S-Glcn2S-Idoa2S-Glcn2S-Glca-GlcNac-Glca-Gal-Gal-Xyl-L-Ser (Protein) [Golgi] + 3 3'-Phosphoadenylyl Sulfate [Golgi] + 3.26781 prot_Q149R8 [cytoplasm] → 3 H+ [Golgi] + Glcn2S-Idoa-Glcn2,6Dis-Glca2S-Glcn2,6Dis-Idoa2S-Glcn2,6Dis-Glca-GlcNac-Glca-Gal-Gal-Xyl-L-Ser (Protein) [Golgi] + 3 Adenosine 3,5-Bismonophosphate [Golgi] | several | - | Hs6st3 | -
Heparin-glucosamine 3-O-sulfotransferase | Glcn2S-Idoa-Glcn2,6Dis-Glca2S-Glcn2,6Dis-Idoa2S-Glcn2,6Dis-Glca-GlcNac-Glca-Gal-Gal-Xyl-L-Ser (Protein) [Golgi] + 3'-Phosphoadenylyl Sulfate [Golgi] + 15.7757 prot_D3YZM3 [cytoplasm] → H+ [Golgi] + Heparan Sulfate, Precursor 14 [Golgi] + Adenosine 3,5-Bismonophosphate [Golgi] | several | - | Hs3st1 | -
Heparin-glucosamine 3-O-sulfotransferase | Heparan Sulfate, Precursor 14 [Golgi] + 3'-Phosphoadenylyl Sulfate [Golgi] + 7.48495 prot_Q673U1 [cytoplasm] → H+ [Golgi] + Heparan Sulfate, Precursor 15 [Golgi] + Adenosine 3,5-Bismonophosphate [Golgi] | several | - | Hs3st2 | -
Heparin-glucosamine 3-O-sulfotransferase | Heparan Sulfate, Precursor 15 [Golgi] + 3'-Phosphoadenylyl Sulfate [Golgi] + 1.74984 prot_D3YVV6 [cytoplasm] → H+ [Golgi] + Heparan Sulfate Proteoglycan [Golgi] + Adenosine 3,5-Bismonophosphate [Golgi] | several | - | Hs3st4 | -
Heparin-glucosamine 3-O-sulfotransferase | Heparan Sulfate, Precursor 15 [Golgi] + 3'-Phosphoadenylyl Sulfate [Golgi] + 2.20751 prot_Q8BKN6 [cytoplasm] → H+ [Golgi] + Heparan Sulfate Proteoglycan [Golgi] + Adenosine 3,5-Bismonophosphate [Golgi] | several | - | Hs3st3a1 | -
Heparin-glucosamine 3-O-sulfotransferase | Heparan Sulfate, Precursor 15 [Golgi] + 3'-Phosphoadenylyl Sulfate [Golgi] + 0.358495 prot_Q9QZS6 [cytoplasm] → H+ [Golgi] + Heparan Sulfate Proteoglycan [Golgi] + Adenosine 3,5-Bismonophosphate [Golgi] | several | - | Hs3st3b1 | -
Heparin-glucosamine 3-O-sulfotransferase | Heparan Sulfate, Precursor 15 [Golgi] + 3'-Phosphoadenylyl Sulfate [Golgi] + 3.32663 prot_Q5GFD5 [cytoplasm] → H+ [Golgi] + Heparan Sulfate Proteoglycan [Golgi] + Adenosine 3,5-Bismonophosphate [Golgi] | several | - | Hs3st6 | -
Heparin-glucosamine 3-O-sulfotransferase | Heparan Sulfate, Precursor 14 [Golgi] + 3'-Phosphoadenylyl Sulfate [Golgi] + 1.74984 prot_D3YVV6 [cytoplasm] → H+ [Golgi] + Heparan Sulfate, Precursor 15 [Golgi] + Adenosine 3,5-Bismonophosphate [Golgi] | several | - | Hs3st4 | -
Heparin-glucosamine 3-O-sulfotransferase | Heparan Sulfate, Precursor 14 [Golgi] + 3'-Phosphoadenylyl Sulfate [Golgi] + 26.0653 prot_Q8BSL4 [cytoplasm] → H+ [Golgi] + Heparan Sulfate, Precursor 15 [Golgi] + Adenosine 3,5-Bismonophosphate [Golgi] | several | - | Hs3st5 | -
Heparin-glucosamine 3-O-sulfotransferase | Glcn2S-Idoa-Glcn2,6Dis-Glca2S-Glcn2,6Dis-Idoa2S-Glcn2,6Dis-Glca-GlcNac-Glca-Gal-Gal-Xyl-L-Ser (Protein) [Golgi] + 3'-Phosphoadenylyl Sulfate [Golgi] + 1.74984 prot_D3YVV6 [cytoplasm] → H+ [Golgi] + Heparan Sulfate, Precursor 14 [Golgi] + Adenosine 3,5-Bismonophosphate [Golgi] | several | - | Hs3st4 | -
Heparin-glucosamine 3-O-sulfotransferase | Glcn2S-Idoa-Glcn2,6Dis-Glca2S-Glcn2,6Dis-Idoa2S-Glcn2,6Dis-Glca-GlcNac-Glca-Gal-Gal-Xyl-L-Ser (Protein) [Golgi] + 3'-Phosphoadenylyl Sulfate [Golgi] + 26.0653 prot_Q8BSL4 [cytoplasm] → H+ [Golgi] + Heparan Sulfate, Precursor 14 [Golgi] + Adenosine 3,5-Bismonophosphate [Golgi] | several | - | Hs3st5 | -
Heparan sulfate 6-sulfotransferase, Golgi apparatus | Glcn2S-Idoa-Glcn2S-Glca2S-Glcn2S-Idoa2S-Glcn2S-Glca-GlcNac-Glca-Gal-Gal-Xyl-L-Ser (Protein) [Golgi] + 3 3'-Phosphoadenylyl Sulfate [Golgi] + 0.184283 prot_Q9QYK5 [cytoplasm] → 3 H+ [Golgi] + Glcn2S-Idoa-Glcn2,6Dis-Glca2S-Glcn2,6Dis-Idoa2S-Glcn2,6Dis-Glca-GlcNac-Glca-Gal-Gal-Xyl-L-Ser (Protein) [Golgi] + 3 Adenosine 3,5-Bismonophosphate [Golgi] | several | - | Hs6st1 | -
Heparan sulfate 6-sulfotransferase, Golgi apparatus | Glcn2S-Idoa-Glcn2S-Glca2S-Glcn2S-Idoa2S-Glcn2S-Glca-GlcNac-Glca-Gal-Gal-Xyl-L-Ser (Protein) [Golgi] + 3 3'-Phosphoadenylyl Sulfate [Golgi] + 3.2502 prot_Q80UW0 [cytoplasm] → 3 H+ [Golgi] + Glcn2S-Idoa-Glcn2,6Dis-Glca2S-Glcn2,6Dis-Idoa2S-Glcn2,6Dis-Glca-GlcNac-Glca-Gal-Gal-Xyl-L-Ser (Protein) [Golgi] + 3 Adenosine 3,5-Bismonophosphate [Golgi] | several | - | Hs6st2 | -
GlcNAc N-deacetylase / N-sulfotransferase | 4 H2O [Golgi] + (GlcNac-Glca)4-GlcNac-Glca-Gal-Gal-Xyl-L-Ser (Protein) [Golgi] + 4 3'-Phosphoadenylyl Sulfate [Golgi] + 8.87532 prot_Q3UHN9 [cytoplasm] → 4 Acetate [Golgi] + 4 H+ [Golgi] + (Glcn2S-Glca)4-GlcNac-Glca-Gal-Gal-Xyl-L-Ser (Protein) [Golgi] + 4 Adenosine 3,5-Bismonophosphate [Golgi] | several | - | Ndst1 | -
GlcNAc N-deacetylase / N-sulfotransferase | 4 H2O [Golgi] + (GlcNac-Glca)4-GlcNac-Glca-Gal-Gal-Xyl-L-Ser (Protein) [Golgi] + 4 3'-Phosphoadenylyl Sulfate [Golgi] + 8.90299 prot_Q9EQH7 [cytoplasm] → 4 Acetate [Golgi] + 4 H+ [Golgi] + (Glcn2S-Glca)4-GlcNac-Glca-Gal-Gal-Xyl-L-Ser (Protein) [Golgi] + 4 Adenosine 3,5-Bismonophosphate [Golgi] | several | - | Ndst3 | -
GlcNAc N-deacetylase / N-sulfotransferase | 4 H2O [Golgi] + (GlcNac-Glca)4-GlcNac-Glca-Gal-Gal-Xyl-L-Ser (Protein) [Golgi] + 4 3'-Phosphoadenylyl Sulfate [Golgi] + 8.91726 prot_P52850 [cytoplasm] → 4 Acetate [Golgi] + 4 H+ [Golgi] + (Glcn2S-Glca)4-GlcNac-Glca-Gal-Gal-Xyl-L-Ser (Protein) [Golgi] + 4 Adenosine 3,5-Bismonophosphate [Golgi] | several | - | Ndst2 | -
Alpha-N-acetylglucosaminyltransferase II | Glca-(GlcNac-Glca)3-GlcNac-Glca-Gal-Gal-Xyl-L-Ser (Protein) [Golgi] + 328.479 prot_Q3UUW7 [cytoplasm] + Uridine-5'-Diphosphate-N-Acetyl-Alpha-D-Glucosamine [Golgi] → H+ [Golgi] + (GlcNac-Glca)4-GlcNac-Glca-Gal-Gal-Xyl-L-Ser (Protein) [Golgi] + Uridine Diphosphate [Golgi] | several | - | Extl3 | -
Alpha-N-acetylglucosaminyltransferase II | Glca-(GlcNac-Glca)3-GlcNac-Glca-Gal-Gal-Xyl-L-Ser (Protein) [Golgi] + 256.976 prot_Q0VAW4 [cytoplasm] + Uridine-5'-Diphosphate-N-Acetyl-Alpha-D-Glucosamine [Golgi] → H+ [Golgi] + (GlcNac-Glca)4-GlcNac-Glca-Gal-Gal-Xyl-L-Ser (Protein) [Golgi] + Uridine Diphosphate [Golgi] | several | - | Extl1 | -
Alpha-N-acetylglucosaminyltransferase II | Glca-(GlcNac-Glca)2-GlcNac-Glca-Gal-Gal-Xyl-L-Ser (Protein) [Golgi] + 328.479 prot_Q3UUW7 [cytoplasm] + Uridine-5'-Diphosphate-N-Acetyl-Alpha-D-Glucosamine [Golgi] → H+ [Golgi] + (GlcNac-Glca)3-GlcNac-Glca-Gal-Gal-Xyl-L-Ser (Protein) [Golgi] + Uridine Diphosphate [Golgi] | several | - | Extl3 | -
Alpha-N-acetylglucosaminyltransferase II | Glca-(GlcNac-Glca)2-GlcNac-Glca-Gal-Gal-Xyl-L-Ser (Protein) [Golgi] + 256.976 prot_Q0VAW4 [cytoplasm] + Uridine-5'-Diphosphate-N-Acetyl-Alpha-D-Glucosamine [Golgi] → H+ [Golgi] + (GlcNac-Glca)3-GlcNac-Glca-Gal-Gal-Xyl-L-Ser (Protein) [Golgi] + Uridine Diphosphate [Golgi] | several | - | Extl1 | -
Alpha-N-acetylglucosaminyltransferase II | Glca-GlcNac-Glca-GlcNac-Glca-Gal-Gal-Xyl-L-Ser (Protein) [Golgi] + 328.479 prot_Q3UUW7 [cytoplasm] + Uridine-5'-Diphosphate-N-Acetyl-Alpha-D-Glucosamine [Golgi] → H+ [Golgi] + (GlcNac-Glca)2-GlcNac-Glca-Gal-Gal-Xyl-L-Ser (Protein) [Golgi] + Uridine Diphosphate [Golgi] | several | - | Extl3 | -
Alpha-N-acetylglucosaminyltransferase II | Glca-GlcNac-Glca-GlcNac-Glca-Gal-Gal-Xyl-L-Ser (Protein) [Golgi] + 256.976 prot_Q0VAW4 [cytoplasm] + Uridine-5'-Diphosphate-N-Acetyl-Alpha-D-Glucosamine [Golgi] → H+ [Golgi] + (GlcNac-Glca)2-GlcNac-Glca-Gal-Gal-Xyl-L-Ser (Protein) [Golgi] + Uridine Diphosphate [Golgi] | several | - | Extl1 | -
Alpha-N-acetylglucosaminyltransferase II | Heparan Sulfate, Precursor 2 [Golgi] + 328.479 prot_Q3UUW7 [cytoplasm] + Uridine-5'-Diphosphate-N-Acetyl-Alpha-D-Glucosamine [Golgi] → H+ [Golgi] + GlcNac-Glca-GlcNac-Glca-Gal-Gal-Xyl-L-Ser (Protein) [Golgi] + Uridine Diphosphate [Golgi] | several | - | Extl3 | -
Alpha-N-acetylglucosaminyltransferase II | Heparan Sulfate, Precursor 2 [Golgi] + 256.976 prot_Q0VAW4 [cytoplasm] + Uridine-5'-Diphosphate-N-Acetyl-Alpha-D-Glucosamine [Golgi] → H+ [Golgi] + GlcNac-Glca-GlcNac-Glca-Gal-Gal-Xyl-L-Ser (Protein) [Golgi] + Uridine Diphosphate [Golgi] | several | - | Extl1 | -
Alpha-N-acetylglucosaminyltransferase I, Golgi apparatus | Chondroitin Sulfate/Heparan Sulfate Linkage Region (Glca-(Gal)2-Xyl-L-Ser (Protein)) [Golgi] + 129.323 prot_K0J1C6 [cytoplasm] + Uridine-5'-Diphosphate-N-Acetyl-Alpha-D-Glucosamine [Golgi] → H+ [Golgi] + Heparan Sulfate, Precursor 1 [Golgi] + Uridine Diphosphate [Golgi] | several | - | Extl2 | -
UDP-D-glucuronate:galactosylgalactosylxylose glucuronosyltransferase, Golgi apparatus | (Gal)2-Xyl-L-Ser (Protein) [Golgi] + 1.5766 prot_D3YY32 [cytoplasm] + Uridine-5'-Diphosphate-Glucuronate [Golgi] → Chondroitin Sulfate/Heparan Sulfate Linkage Region (Glca-(Gal)2-Xyl-L-Ser (Protein)) [Golgi] + H+ [Golgi] + Uridine Diphosphate [Golgi] | several | - | B3gat2 | -
UDP-D-glucuronate:galactosylgalactosylxylose glucuronosyltransferase, Golgi apparatus | (Gal)2-Xyl-L-Ser (Protein) [Golgi] + 3.31268 prot_A0A494B978 [cytoplasm] + Uridine-5'-Diphosphate-Glucuronate [Golgi] → Chondroitin Sulfate/Heparan Sulfate Linkage Region (Glca-(Gal)2-Xyl-L-Ser (Protein)) [Golgi] + H+ [Golgi] + Uridine Diphosphate [Golgi] | several | - | B3gat3 | -
UDP-xylose:protein xylosyltransferase, endoplasmic reticulum | Protein-Linked Serine Residue (Glycosaminoglycan Attachment Site) [endoplasmic_reticulum] + 820.577 prot_F8VPK6 [cytoplasm] + Uridine-5'-Diphosphate-Alpha-D-Xylose [endoplasmic_reticulum] → H+ [endoplasmic_reticulum] + Uridine Diphosphate [endoplasmic_reticulum] + Xyl-L-Ser (Protein) [endoplasmic_reticulum] | several | - | Xylt1 | -
UDP-xylose:protein xylosyltransferase, endoplasmic reticulum | Protein-Linked Serine Residue (Glycosaminoglycan Attachment Site) [endoplasmic_reticulum] + 740.825 prot_Q9EPL0 [cytoplasm] + Uridine-5'-Diphosphate-Alpha-D-Xylose [endoplasmic_reticulum] → H+ [endoplasmic_reticulum] + Uridine Diphosphate [endoplasmic_reticulum] + Xyl-L-Ser (Protein) [endoplasmic_reticulum] | several | - | Xylt2 | -

Subsystem: Chondroitin synthesis